1311573.5 (emmamglass/PATHGENN): Purine metabolism
Organism: Helicobacter pylori UM032
63 reactions and 43 genes.
The model file names no subsystems; reactions are grouped by the subsystem or pathway that their identifiers have in BiGG, VMH, KEGG or MetaCyc, so a group may be only a fragment of its pathway.
Identifiers like grl:LPB144_01320 are KEGG genes, often of other species, which seem to stand in for this genome's matching genes.

- deoxyribose-1-phosphate + Guanine => Deoxyguanosine + Phosphate in the cytosol. Deoxyguanosine:orthophosphate ribosyltransferase (EC 2.4.2.1, 2.4.2.4), encoded by grl:LPB144_01320 or hpyr:K747_05130.
- HYXN + deoxyribose-1-phosphate => Deoxyinosine + Phosphate in the cytosol. Deoxyinosine:orthophosphate ribosyltransferase (EC 2.4.2.1, 2.4.2.4), encoded by grl:LPB144_01320 or hpyr:K747_05130.
- dAMP + ATP + H+ <=> dADP + ADP in the cytosol. Atp:Damp Phosphotransferase (EC 2.7.4.11, 2.7.4.3), encoded by hpyr:K747_07165.
- ADP + trdrd <=> H2O + dADP + trdox in the cytosol. 2'-Deoxyadenosine 5'-diphosphate:oxidized-thioredoxin (EC 1.17.4.1), encoded by hpyr:K747_07490 or hhp:HPSH112_05390.
- ATP + dADP <=> dATP + ADP in the cytosol. Dadp Phosphotransferase (EC 2.7.4.6), encoded by hpy:HP0198.
- GDP + trdrd <=> H2O + dGDP + trdox in the cytosol. 2'-Deoxyguanosine 5'-diphosphate:oxidized-thioredoxin (EC 1.17.4.1), encoded by hpyr:K747_07490 or hhp:HPSH112_05390.
- dGMP + ATP + H+ <=> dGDP + ADP in the cytosol. Dgmp Phosphotransferase (EC 2.7.4.12, 2.7.4.8), encoded by hpyr:K747_10270.
- ATP + dGDP <=> dGTP + ADP in the cytosol. Dgdp Phosphotransferase (EC 2.7.4.6), encoded by hpy:HP0198.
- H2O + dGTP => PPi + 2 H+ + dGMP in the cytosol. 2'-Deoxyguanosine 5'-triphosphate diphosphohydrolase (EC 3.6.1.-, 3.6.1.19), encoded by hhm:BN341_17700.
- H2O + dGMP => Phosphate + Deoxyguanosine in the cytosol. 2'-Deoxyguanosine 5'-monophosphate phosphohydrolase (EC 3.1.3.5), encoded by hsd:SD1D_2073 or tnr:Thena_1171 or hpyr:K747_06275.
- ATP + AMP + H+ <=> 2 ADP in the cytosol. Adenylokinase (EC 2.7.4.3), encoded by hpyr:K747_07165.
- H2O + dAMP => Phosphate + Deoxyadenosine in the cytosol. 2'-Deoxyadenosine 5'-monophosphate phosphohydrolase (EC 3.1.3.5), encoded by hsd:SD1D_2073 or tnr:Thena_1171 or hpyr:K747_06275.
- PRPP + XAN => PPi + H+ + XMP in the cytosol. Xmp:Pyrophosphate Phosphoribosyltransferase (EC 2.4.2.22, 2.4.2.8), encoded by heq:HPF32_0701.
- XMP + ATP + NH3 => AMP + GMP + PPi + 3 H+ in the cytosol. Gmp Synthetase (EC 6.3.4.1, 6.3.5.2), encoded by hpyr:K747_05870 or hhp:HPSH112_05170.
- ATP + H+ + GMP <=> GDP + ADP in the cytosol. Guanylate Kinase (EC 2.7.4.8), encoded by hpyr:K747_10270.
- NADPH + 2 H+ + GMP => NADP + NH3 + IMP in the cytosol. Inosine-5'-Phosphate:Nadp+ Oxidoreductase (Aminating) (EC 1.6.6.8, 1.7.1.7), encoded by hpyr:K747_11155.
- IMP + GTP + L-Aspartate => Adenylosuccinate + Phosphate + GDP + 2 H+ in the cytosol. ADENYLOSUCCINATE-SYNTHASE-RXN (EC 6.3.4.4), encoded by hpyr:K747_09960.
- Adenylosuccinate <=> AMP + Fumarate in the cytosol. 6-N-(1,2-dicarboxyethyl)AMP AMP-lyase (EC 4.3.2.2), encoded by hpyr:K747_05480.
- SAICAR <=> Fumarate + AICAR in the cytosol. 6-N-(1,2-Dicarboxyethyl)Amp Amp-Lyase (EC 4.3.2.2), encoded by hpyr:K747_05480.
- H2O + NAD + IMP <=> NADH + H+ + XMP in the cytosol. IMP dehydrogenase (EC 1.1.1.205), encoded by hep:HPPN120_04100.
- H2O + ATP + L-Glutamine + XMP => PPi + AMP + L-Glutamate + 3 H+ + GMP in the cytosol. GMP synthase (EC 6.3.5.2), encoded by hpyr:K747_05870 or hhp:HPSH112_05170.
- H2O + GMP <=> Phosphate + Guanosine in the cytosol. 5'-AMP nucleotidase (EC 3.1.3.5), encoded by tnr:Thena_1171 or hpyr:K747_06275.
- H2O + XMP => Phosphate + Xanthosine in the cytosol. Xanthosine 5'-Phosphate Phosphohydrolase (EC 3.1.3.5), encoded by tnr:Thena_1171 or hpyr:K747_06275.
- H2O + IMP <=> Phosphate + Inosine in the cytosol. 5'-AMP nucleotidase (EC 3.1.3.5, 3.1.3.99), encoded by tnr:Thena_1171 or hpyr:K747_06275.
- PRPP + Guanine => PPi + H+ + GMP in the cytosol. Diphosphate 5-Phospho-Alpha-D-Ribosyltransferase (EC 2.4.2.22, 2.4.2.7, 2.4.2.8), encoded by heq:HPF32_0701 or syf:Synpcc7942_2454 or hpd:KHP_0746.
- ADPribose + H2O => ribose-5-phosphate + AMP + 2 H+ in the cytosol. Adp-Ribose Pyrophosphatase (EC 3.6.1.-, 3.6.1.13, 3.6.1.21), encoded by noj:EJ995_08015.
- APS + PPi => ATP + Sulfate in the cytosol. Sulfate Adenylyltransferase (EC 2.7.7.4), encoded by fla:SY85_11130 or ccoi:YSU_00810 or ckl:CKL_1795 or ahu:A6A40_03165 or bra:BRADO1063 or brk:CWS35_01960.
- ATP + APS => AppppA + Sulfate + H+ in the cytosol. APS:ATP adenylyltransferase (EC 2.7.7.53), encoded by trl:A3L10_05800 or hpt:HPSAT_03090.
- ATP + ADP => Phosphate + H+ + AppppA in the cytosol. ADP:ATP adenylyltransferase (EC 2.7.7.53), encoded by trl:A3L10_05800 or hpt:HPSAT_03090.
- 5-Amino-4-imidazolecarboxyamide + PRPP => AICAR + PPi + H+ in the cytosol. 1-(5'-Phosphoribosyl)-5-Amino-4-Imidazolecarboxamide:Pyrophosphate Phosphoribosyltransferase (EC 2.4.2.7), encoded by syf:Synpcc7942_2454 or hpd:KHP_0746.
- ATP + GTP <=> AMP + 2 H+ + Guanosine 5'-triphosphate,3'-diphosphate in the cytosol. Gtp Diphosphokinase (EC 2.7.6.5), encoded by hpyr:K747_13310.
- Guanosine 5'-triphosphate,3'-diphosphate + H2O => Guanosine 3',5'-bis(diphosphate) + Phosphate + H+ in the cytosol. Guanosine-5'-Triphosphate,3'-Diphosphate Pyrophosphatase (EC 3.6.1.11, 3.6.1.40), encoded by hpyr:K747_10075 or hef:HPF16_0285 or hpu:HPCU_01720.
- H2O + Guanosine 3',5'-bis(diphosphate) => PPi + GDP in the cytosol. Guanosine-3',5'-bis(diphosphate) 3'-pyrophosphohydrolase (EC 3.1.7.2), encoded by hpyr:K747_13310.
- ATP + APS <=> ADP + 3-phosphoadenylylsulfate + H+ in the cytosol. Adenylylsulfate Kinase (EC 2.7.1.25), encoded by ahu:A6A40_03165 or bra:BRADO1063 or brk:CWS35_01960.
- ATP => PPi + H+ + cAMP in the cytosol. Adenylate Cyclase, Nucleus (EC 4.6.1.1), encoded by lep:Lepto7376_4199 or oni:Osc7112_4342.
- cAMP + H2O => AMP + H+ in the cytosol. Adenosine 3',5'-Phosphate 5'-Nucleotidohydrolase, Nucleus (EC 3.1.4.17, 3.1.4.53), encoded by nga:Ngar_c25140.
- GTP => cGMP + PPi + H+ in the cytosol. Guanylate Cyclase, Nucleus (EC 4.6.1.1, 4.6.1.2), encoded by lep:Lepto7376_4199 or oni:Osc7112_4342.
- H2O + ATP => ADP + Phosphate + H+ in the cytosol. 3.6.4.9-RXN (EC 3.6.1.15, 3.6.1.3, 3.6.1.5), encoded by ddt:AAY81_02065 or hpyr:K747_03660 or mmet:MCMEM_1767 or hpyr:K747_12210.
- (S)-(+)-allantoin + H2O => Allantoate + H+ in the cytosol. Allantoinase (EC 3.5.2.5), encoded by elq:Ga0102493_11601.
- H2O + AMP => Phosphate + Adenosine in the cytosol. 5'-Nucleotidase (EC 3.1.3.5), encoded by tnr:Thena_1171 or hpyr:K747_06275.
- Adenosine + Phosphate <=> Adenine + Ribose 1-phosphate in the cytosol. Purine Nucleoside Phosphorylase (EC 2.4.2.1), encoded by grl:LPB144_01320 or hpyr:K747_05130.
- Adenine + deoxyribose-1-phosphate => Deoxyadenosine + Phosphate in the cytosol. Deoxyadenosine:orthophosphate ribosyltransferase (EC 2.4.2.1), encoded by grl:LPB144_01320 or hpyr:K747_05130.
- PRPP + Adenine => PPi + AMP + H+ in the cytosol. ADENPRIBOSYLTRAN-RXN (EC 2.4.2.7, 2.4.2.8), encoded by syf:Synpcc7942_2454 or hpd:KHP_0746.
- HYXN + Ribose 1-phosphate => Inosine + Phosphate in the cytosol. Inosine:Phosphate Alpha-D-Ribosyltransferase (EC 2.4.2.1, 2.4.2.15), encoded by grl:LPB144_01320 or hpyr:K747_05130.
- XAN + Ribose 1-phosphate => Xanthosine + Phosphate in the cytosol. Xanthosine:Orthophosphate Ribosyltransferase (EC 2.4.2.-, 2.4.2.1), encoded by grl:LPB144_01320 or hpyr:K747_05130.
- Guanine + Ribose 1-phosphate => Guanosine + Phosphate in the cytosol. Purine Nucleoside Phosphorylase (EC 2.4.2.1, 2.4.2.15), encoded by grl:LPB144_01320 or hpyr:K747_05130.
- IDP + ATP <=> ITP + ADP in the cytosol. ATP:IDP phosphotransferase (EC 2.7.4.6), encoded by hpy:HP0198.
- H2O + ITP => PPi + 2 H+ + IMP in the cytosol. Inosine 5'-triphosphate pyrophosphohydrolase (EC 3.6.1.-, 3.6.1.19, 3.6.1.8), encoded by hhm:BN341_17700.
- =>. ATP:ADP phosphatransferase, encoded by hpy:HP0198. Closed in the default model.
- ATP + GDP <=> ADP + GTP in the cytosol. Gdp Phosphotransferase (EC 2.7.4.6), encoded by hpy:HP0198.
- dIDP + ATP <=> dITP + ADP in the cytosol. Atp:Didp Phosphotransferase (EC 2.7.4.6), encoded by hpy:HP0198.
- H2O + dITP => dIMP + PPi + 2 H+ in the cytosol. 2'-Deoxyinosine-5'-triphosphate pyrophosphohydrolase (EC 3.6.1.-, 3.6.1.19), encoded by hhm:BN341_17700.
- 2',3'-Cyclic GMP + H2O <=> Gp + H+ in the cytosol. 2',3'-Cyclic GMP 3'-nucleotidohydrolase (EC 3.1.4.16), encoded by hpyr:K747_09195.
- H2O + Gp => Phosphate + Guanosine in the cytosol. 3'-nucleotidase (GMP) (EC 3.1.3.6), encoded by hpyr:K747_09195.
- 2',3'-Cyclic AMP + H2O <=> 3'-AMP + H+ in the cytosol. 2',3'-Cyclic AMP 3'-nucleotidohydrolase (EC 3.1.4.16), encoded by hpyr:K747_09195.
- H2O + 3'-AMP => Phosphate + Adenosine in the cytosol. 3'-Adenosine monophosphate phosphohydrolase (EC 3.1.3.6), encoded by hpyr:K747_09195.
- XTP + H2O => PPi + 2 H+ + XMP in the cytosol. XTP pyrophosphohydrolase (EC 3.6.1.-, 3.6.1.19, 3.6.1.66), encoded by hhm:BN341_17700.
- H2O + GTP => PPi + 2 H+ + GMP in the cytosol. GTP diphosphohydrolase (diphosphate-forming) (EC 3.6.1.19, 3.6.1.8), encoded by hhm:BN341_17700.
- ATP + NH3 + alpha-D-Ribose 5-phosphate => ADP + Phosphate + H+ + 5-Phosphoribosylamine in the cytosol. Ribose-5-phosphate:ammonia ligase (ADP-forming) (EC 6.3.4.7), no gene assigned.
- Glycine + 5-Phosphoribosylamine + ATP => GAR + ADP + Phosphate + H+ in the cytosol. Phosphoribosylglycinamide Synthetase (EC 6.3.4.13), encoded by hpyr:K747_04930.
- 10-Formyltetrahydrofolate + GAR => N-Formyl-GAR + H+ + Tetrahydrofolate in the cytosol. 10-Formyltetrahydrofolate:5'-Phosphoribosylglycinamide Formyltransferase (EC 2.1.2.2), no gene assigned.
- N-Formyl-GAR + H2O + ATP + L-Glutamine => 5'-Phosphoribosylformylglycinamidine + ADP + Phosphate + L-Glutamate + H+ in the cytosol. 5'-Phosphoribosylformylglycinamide:L-Glutamine Amido-Ligase (Adp-Forming) (EC 6.3.5.3), no gene assigned.
- 5'-Phosphoribosylformylglycinamidine + ATP => AIR + ADP + Phosphate + H+ in the cytosol. 2-(Formamido)-N1-(5-Phosphoribosyl)Acetamidine Cyclo-Ligase (Adp-Forming) (EC 6.3.3.1), no gene assigned.

Genes: hpyr:K747_04930, hpyr:K747_05870, hhp:HPSH112_05170, grl:LPB144_01320, hpyr:K747_05130, nga:Ngar_c25140, hpyr:K747_10075, hef:HPF16_0285, hpu:HPCU_01720, hpyr:K747_10270, hpyr:K747_07165, hpyr:K747_09960, hep:HPPN120_04100, hsd:SD1D_2073, tnr:Thena_1171, hpyr:K747_06275, hpyr:K747_11155, heq:HPF32_0701, syf:Synpcc7942_2454, hpd:KHP_0746, noj:EJ995_08015, fla:SY85_11130, ccoi:YSU_00810, ckl:CKL_1795, ahu:A6A40_03165, bra:BRADO1063, brk:CWS35_01960, trl:A3L10_05800, hpt:HPSAT_03090, hpyr:K747_13310, lep:Lepto7376_4199, oni:Osc7112_4342, hpyr:K747_07490, hhp:HPSH112_05390, ddt:AAY81_02065, hpyr:K747_03660, mmet:MCMEM_1767, hpyr:K747_12210, elq:Ga0102493_11601, hpyr:K747_05480, hpy:HP0198, hpyr:K747_09195, hhm:BN341_17700